One subsystem of 46506.0 (lanl/friendlyNets), a genome-scale metabolic model of Bacteroides stercoris: 9 reactions and 8 genes.
The model file names no subsystems; reactions are grouped by the subsystem or pathway that their identifiers have in BiGG, VMH, KEGG or MetaCyc, so a group may be only a fragment of its pathway.

- Toxopyrimidine + ATP => 4-Amino-5-phosphomethyl-2-methylpyrimidine + ADP + H+ in the cytosol. ATP:4-amino-5-hydroxymethyl-2-methylpyrimidine 5-phosphotransferase (EC 2.7.1.49), encoded by UBE41777.1.
- ATP + H+ + 4-Amino-5-phosphomethyl-2-methylpyrimidine => ADP + 4-Amino-2-methyl-5-diphosphomethylpyrimidine in the cytosol. ATP:4-amino-2-methyl-5-phosphomethylpyrimidine phosphotransferase (EC 2.7.4.7), encoded by UBE41777.1.
- 4-Methyl-5--2-phosphoethyl-thiazole + 4-Amino-2-methyl-5-diphosphomethylpyrimidine => Thiamine phosphate + PPi in the cytosol. 2-methyl-4-amino-5-hydroxymethylpyrimidine-diphosphate:4-methyl-5-(2-phosphoethyl)-thiazole 2-methyl-4-aminopyridine-5-methenyltransferase (EC 2.5.1.3), encoded by UBE41783.1.
- ATP + H+ + Thiamine phosphate => ADP + TPP in the cytosol. ATP:thiamin-phosphate phosphotransferase (EC 2.7.4.16), encoded by UBE42499.1.
- 2 H+ + 4-Amino-2-methyl-5-diphosphomethylpyrimidine + 2-(2-Carboxy-4-methylthiazol-5-yl)ethyl phosphate => CO2 + PPi + Thiamine phosphate in the cytosol. thiamine-phosphate diphosphorylase (EC 2.5.1.3), encoded by UBE41783.1.
- S-Adenosyl-L-methionine + AIR <=> CO + 5'-Deoxyadenosine + Formate + L-Methionine + H+ + 4-Amino-5-phosphomethyl-2-methylpyrimidine in the cytosol. thiC (gene name) (EC 4.1.99.17), encoded by UBE41781.1.
- Thiamin + ATP => TPP + AMP + H+ in the cytosol. ATP:thiamine diphosphotransferase (EC 2.7.6.2), encoded by UBE39965.1.
- Pyruvate + H+ + Glyceraldehyde3-phosphate => CO2 + 1-deoxy-D-xylulose5-phosphate in the cytosol. 1-Deoxy-D-xylulose-5-phosphate pyruvate-lyase (carboxylating) (EC 2.2.1.7), encoded by UBE42445.1 or UBE42765.1.
- (2R,5Z)-4-methyl-5-[2-(phosphonatooxy)ethylidene]-2,5-dihydro-1,3-thiazole-2-carboxylate => 2-(2-Carboxy-4-methylthiazol-5-yl)ethyl phosphate in the cytosol. 2-(2-carboxy-4-methylthiazol-5-yl)ethyl phosphate isomerase (EC 5.3.99.10), encoded by UBE41778.1.

Subsystem: Thiamine metabolism